One subsystem of 1262703.0 (lanl/friendlyNets), a genome-scale metabolic model of Anaerotruncus sp. CAG:390: 14 reactions and 10 genes.
The model file names no subsystems; reactions are grouped by the subsystem or pathway that their identifiers have in BiGG, VMH, KEGG or MetaCyc, so a group may be only a fragment of its pathway.

1. ATP:(R)-glycerate 3-phosphotransferase, EC 2.7.1.31
   Glycerate + ATP → 3-Phosphoglycerate + ADP + H+  (cytosol)
   Genes: CDE05756.1 or CDE05757.1

2. L-Homoserine:NAD+ oxidoreductase, EC 1.1.1.3
   L-Homoserine + NAD ⇌ NADH + H+ + L-Aspartate4-semialdehyde  (cytosol)
   Genes: CDE04660.1

3. L-Homoserine:NADP+ oxidoreductase, EC 1.1.1.3
   NADP + L-Homoserine ⇌ NADPH + H+ + L-Aspartate4-semialdehyde  (cytosol)
   Genes: CDE04660.1

4. L-Aspartate-4-semialdehyde:NADP+ oxidoreductase (phosphorylating), EC 1.2.1.11
   4-Phospho-L-aspartate + NADPH + H+ → NADP + Phosphate + L-Aspartate4-semialdehyde  (cytosol)
   Genes: CDE05702.1

5. choline dehydrogenase, EC 1.1.1.1
   NAD + Choline ⇌ Betaine aldehyde + NADH + H+  (cytosol)
   Genes: CDE05905.1 or CDE06334.1

6. p-Cumic alcohol:NADP+ oxidoreductase, EC 1.2.1.8
   H2O + NADP + Betaine aldehyde → BET + NADPH + 2 H+  (cytosol)

7. 3-Phosphoserine:2-oxoglutarate aminotransferase, EC 2.6.1.52
   phosphoserine + 2-Oxoglutarate ⇌ 3-Phosphonooxypyruvate + L-Glutamate  (cytosol)
   Genes: CDE03434.1

8. ATP:L-homoserine O-phosphotransferase, EC 2.7.1.39
   ATP + L-Homoserine → ADP + H+ + O-Phospho-L-homoserine  (cytosol)

9. O-phospho-L-homoserine phosphate-lyase (adding water;L-threonine-forming), EC 4.2.3.1, 4.2.99.2
   O-Phospho-L-homoserine + H2O → Phosphate + L-Threonine  (cytosol)
   Genes: CDE05995.1

10. S-Adenosyl-L-methionine:glycine N-methyltransferase, EC 2.1.1.156, 2.1.1.162, 2.1.1.20
   S-Adenosyl-homocysteine + H+ + Sarcosine → S-Adenosyl-L-methionine + Glycine  (cytosol)

11. 5,10-Methylenetetrahydrofolate:glycine hydroxymethyltransferase, EC 2.1.2.1
   5-10-Methylenetetrahydrofolate + H2O + Glycine ⇌ Tetrahydrofolate + L-Serine  (cytosol)
   Genes: CDE05811.1

12. L-serine ammonia-lyase, EC 4.2.1.13, 4.3.1.17, 4.3.1.19
   L-Serine → Pyruvate + NH3  (cytosol)
   Genes: CDE04649.1 and CDE04649.1

13. L-serine hydro-lyase (adding homocysteine; L-cystathionine-forming), EC 4.2.1.22
   L-Serine + Homocysteine → (2R)-2-azaniumyl-4-{[(2R)-2-azaniumyl-2-carboxylatoethyl]sulfanyl}butanoate + H2O  (cytosol)

14. Succinyl-CoA:glycine C-succinyl-transferase(decarboxylating), EC 2.3.1.37
   Glycine + H+ + Succinyl-CoA → CoA + CO2 + 5-Aminolevulinate  (cytosol)

Genes: CDE04649.1, CDE05756.1, CDE05757.1, CDE05811.1, CDE04660.1, CDE05702.1, CDE05995.1, CDE05905.1, CDE06334.1, CDE03434.1

Subsystem: Glycine, serine and threonine metabolism